Pathway: Ribosome - Neisseria mucosa ATCC 19696
KEGG pathway nmj03010
Organism: Neisseria mucosa ATCC 19696 (Prokaryotes > Bacteria > Betaproteobacteria > Neisseria)
Genes are placed on KEGG's reference pathway by orthology. The organism may not use every step.
Class: Genetic Information Processing > Translation

Genes:
- NM96_02320: 30S ribosomal protein S1 [K02945]
- rpsB (NM96_12475): 30S ribosomal protein S2 [K02967]
- NM96_10315: 30S ribosomal protein S3 [K02982]
- NM96_10220: 30S ribosomal protein S4 [K02986]
- NM96_10260: 30S ribosomal protein S5 [K02988]
- NM96_00865: 30S ribosomal protein S6 [K02990]
- NM96_12310: 30S ribosomal protein S7 [K02992]
- NM96_10275: 30S ribosomal protein S8 [K02994]
- NM96_13450: 30S ribosomal protein S9 [K02996]
- NM96_12325: 30S ribosomal protein S10 [K02946]
- NM96_10225: 30S ribosomal protein S11 [K02948]
- NM96_12305: 30S ribosomal protein S12 [K02950]
- NM96_10230: 30S ribosomal protein S13 [K02952]
- NM96_10280: 30S ribosomal protein S14 [K02954]
- NM96_02405: 30S ribosomal protein S15 [K02956]
- NM96_07830: 30S ribosomal protein S16 [K02959]
- NM96_10300: 30S ribosomal protein S17 [K02961]
- rpsR (NM96_00855): 30S ribosomal protein S18 [K02963]
- NM96_10325: 30S ribosomal protein S19 [K02965]
- NM96_09230: 30S ribosomal protein S20 [K02968]
- NM96_01730: 30S ribosomal protein S21 [K02970]
- NM96_12270: 50S ribosomal protein L1 [K02863]
- NM96_10330: 50S ribosomal protein L2 [K02886]
- NM96_10345: 50S ribosomal protein L3 [K02906]
- NM96_10340: 50S ribosomal protein L4 [K02926]
- NM96_10285: 50S ribosomal protein L5 [K02931]
- NM96_10270: 50S ribosomal protein L6 [K02933]
- NM96_12285: 50S ribosomal protein L7/L12 [K02935]
- NM96_00850: 50S ribosomal protein L9 [K02939]
- NM96_12280: 50S ribosomal protein L10 [K02864]
- rplK (NM96_12265): 50S ribosomal protein L11 [K02867]
- NM96_13445: 50S ribosomal protein L13 [K02871]
- NM96_10295: 50S ribosomal protein L14 [K02874]
- NM96_10250: 50S ribosomal protein L15 [K02876]
- NM96_10310: 50S ribosomal protein L16 [K02878]
- NM96_10210: 50S ribosomal protein L17 [K02879]
- NM96_10265: 50S ribosomal protein L18 [K02881]
- NM96_07845: 50S ribosomal protein L19 [K02884]
- NM96_01205: 50S ribosomal protein L20 [K02887]
- rplU (NM96_13405): 50S ribosomal protein L21 [K02888]
- rplV (NM96_10320): 50S ribosomal protein L22 [K02890]
- NM96_10335: 50S ribosomal protein L23 [K02892]
- NM96_10290: 50S ribosomal protein L24 [K02895]
- NM96_07415: 50S ribosomal protein L25 [K02897]
- NM96_13410: 50S ribosomal protein L27 [K02899]
- NM96_13375: 50S ribosomal protein L28 [K02902]
- NM96_10305: 50S ribosomal protein L29 [K02904]
- NM96_10255: 50S ribosomal protein L30 [K02907]
- NM96_01235: type B 50S ribosomal protein L31 [K02909]
- rpmE (NM96_12645): 50S ribosomal protein L31 [K02909]
- NM96_13515: 50S ribosomal protein L32 [K02911]
- rpmG (NM96_13380): 50S ribosomal protein L33 [K02913]
- rpmH (NM96_13650): 50S ribosomal protein L34 [K02914]
- NM96_01200: 50S ribosomal protein L35 [K02916]
- NM96_01240: 50S ribosomal protein L36 [K02919]
- NM96_10235: 50S ribosomal protein L36 [K02919]
- NM96_00390: 16S ribosomal RNA [K01977]
- NM96_01340: 16S ribosomal RNA [K01977]
- NM96_10080: 16S ribosomal RNA [K01977]
- NM96_11935: 16S ribosomal RNA [K01977]
- NM96_00405: 23S ribosomal RNA [K01980]
- NM96_01355: 23S ribosomal RNA [K01980]
- NM96_10065: 23S ribosomal RNA [K01980]
- NM96_11950: 23S ribosomal RNA [K01980]
- rrf (NM96_00410): 5S ribosomal RNA [K01985]
- rrf (NM96_01360): 5S ribosomal RNA [K01985]
- rrf (NM96_10060): 5S ribosomal RNA [K01985]
- rrf (NM96_11955): 5S ribosomal RNA [K01985]
